A KEGG organism pathway
Organism: Thermosynechococcus sp. TA-1 (Prokaryotes > Bacteria > Cyanobacteriota > Thermosynechococcus)
Projected from a reference pathway through KEGG orthologs, so not all of it need apply to this organism.
Only part of this genome's gene assignments is listed here.

Reaction sequence 1 (genes listed for only part of it):
Step 1: L-Glutamate => L-Glutamyl-tRNA(Glu). Reaction R05578.
Step 2: L-Glutamyl-tRNA(Glu) => (S)-4-Amino-5-oxopentanoate. Reaction R04109.
Step 3: (S)-4-Amino-5-oxopentanoate => 5-Aminolevulinate. 5-Aminolevulinate <=> (S)-4-Amino-5-oxopentanoate (R02272, EC 5.4.3.8). Catalysed by glutamate-1-semialdehyde 2,1-aminomutase: hemL (JW907_09495).
Step 4: 5-Aminolevulinate => Porphobilinogen. 2 5-Aminolevulinate <=> Porphobilinogen + 2 H2O (R00036, EC 4.2.1.24). Catalysed by porphobilinogen synthase: hemB (JW907_07675).
Step 5: Porphobilinogen => Hydroxymethylbilane. 4 Porphobilinogen + H2O <=> Hydroxymethylbilane + 4 Ammonia (R00084, EC 2.5.1.61). Catalysed by hydroxymethylbilane synthase: hemC (JW907_09865).
Step 6: Hydroxymethylbilane => Uroporphyrinogen III. Hydroxymethylbilane <=> Uroporphyrinogen III + H2O (R03165, EC 4.2.1.75). Catalysed by uroporphyrinogen III methyltransferase / synthase: cobA (JW907_08205).
Step 7: Uroporphyrinogen III => Coproporphyrinogen III. Reaction R03197.
Step 8: Coproporphyrinogen III => Protoporphyrinogen IX. Coproporphyrinogen III + Oxygen <=> Protoporphyrinogen IX + 2 CO2 + 2 H2O (R03220, EC 1.3.3.3). Catalysed by coproporphyrinogen III oxidase: hemF (JW907_07485). Alternatively: Coproporphyrinogen III + 2 S-Adenosyl-L-methionine <=> Protoporphyrinogen IX + 2 CO2 + 2 L-Methionine + 2 5'-Deoxyadenosine (R06895, EC 1.3.98.3). Catalysed by oxygen-independent coproporphyrinogen III oxidase: hemN (JW907_11165).
Step 9: Protoporphyrinogen IX => Protoporphyrin. Protoporphyrinogen IX + 3 Oxygen <=> Protoporphyrin + 3 Hydrogen peroxide (R03222, EC 1.3.3.4). Catalysed by protoporphyrinogen/coproporphyrinogen III oxidase: hemG (JW907_03395).
Step 10: Protoporphyrin => Heme. Reaction R00310.

Further reactions:
Uroporphyrinogen III => Precorrin 2. 2 S-Adenosyl-L-methionine + Uroporphyrinogen III <=> 2 S-Adenosyl-L-homocysteine + Precorrin 2 (R03194, EC 2.1.1.107). Catalysed by uroporphyrin-III C-methyltransferase: cobA (JW907_11695); uroporphyrinogen III methyltransferase / synthase: cobA.
Cobalt-factor III => Cobalt-precorrin 4. S-Adenosyl-L-methionine + Cobalt-factor III + Reduced acceptor <=> S-Adenosyl-L-homocysteine + Cobalt-precorrin 4 + Acceptor (R11580, EC 2.1.1.272). Catalysed by cobalt-precorrin 5A hydrolase / cobalt-factor III methyltransferase / precorrin-3B C17-methyltransferase: cobJ (JW907_02940).
Cobalt-precorrin 4 => Cobalt-precorrin 5A. Cobalt-precorrin 4 + S-Adenosyl-L-methionine <=> Cobalt-precorrin 5A + S-Adenosyl-L-homocysteine (R05810, EC 2.1.1.271). Catalysed by precorrin-4/cobalt-precorrin-4 C11-methyltransferase: cobM (JW907_04375).
Cobalt-precorrin 5A => Cobalt-precorrin 5B. Cobalt-precorrin 5A + H2O <=> Cobalt-precorrin 5B + Acetaldehyde (R07772, EC 3.7.1.12). Catalysed by cobalt-precorrin 5A hydrolase / cobalt-factor III methyltransferase / precorrin-3B C17-methyltransferase: cobJ.
Cobalt-dihydro-precorrin 6 => Cobalt-precorrin 7. Cobalt-dihydro-precorrin 6 + S-Adenosyl-L-methionine <=> Cobalt-precorrin 7 + S-Adenosyl-L-homocysteine + CO2 (R07774, EC 2.1.1.196). Catalysed by precorrin-6B C5,15-methyltransferase / cobalt-precorrin-6B C5,C15-methyltransferase: cbiE (JW907_07370); cobalt-precorrin-6B (C15)-methyltransferase: cbiT (JW907_12045).
Cobalt-precorrin 7 => Cobalt-precorrin 8. Cobalt-precorrin 7 + S-Adenosyl-L-methionine <=> Cobalt-precorrin 8 + S-Adenosyl-L-homocysteine (R07775, EC 2.1.1.289). Catalysed by precorrin-6B C5,15-methyltransferase / cobalt-precorrin-6B C5,C15-methyltransferase: cbiE.
Precorrin 3B => Precorrin 4. S-Adenosyl-L-methionine + Precorrin 3B <=> S-Adenosyl-L-homocysteine + Precorrin 4 (R05180, EC 2.1.1.131). Catalysed by cobalt-precorrin 5A hydrolase / cobalt-factor III methyltransferase / precorrin-3B C17-methyltransferase: cobJ.
Precorrin 4 => Precorrin 5. S-Adenosyl-L-methionine + Precorrin 4 <=> S-Adenosyl-L-homocysteine + Precorrin 5 (R05181, EC 2.1.1.133). Catalysed by precorrin-4/cobalt-precorrin-4 C11-methyltransferase: cobM.
Precorrin 6Y => Precorrin 8X. 2 S-Adenosyl-L-methionine + Precorrin 6Y <=> 2 S-Adenosyl-L-homocysteine + Precorrin 8X + CO2 (R05149, EC 2.1.1.132). Catalysed by precorrin-6B C5,15-methyltransferase / cobalt-precorrin-6B C5,C15-methyltransferase: cbiE.
Hydrogenobyrinate a,c diamide => Cob(II)yrinate a,c diamide. Hydrogenobyrinate a,c diamide + Cobalt ion + ATP + H2O <=> Cob(II)yrinate a,c diamide + Orthophosphate + ADP + H+ (R05227, EC 6.6.1.2). Catalysed by cobaltochelatase CobN: cobN (JW907_04650).
Adenosyl cobinamide => Adenosyl cobinamide phosphate. Adenosyl cobinamide + ATP <=> Adenosyl cobinamide phosphate + ADP (R05221, EC 2.7.1.156). Catalysed by adenosylcobinamide kinase / adenosylcobinamide-phosphate guanylyltransferase: cobU (JW907_01665).
Adenosyl cobinamide => Adenosyl cobinamide phosphate. Adenosyl cobinamide + GTP <=> Adenosyl cobinamide phosphate + GDP (R06558, EC 2.7.1.156). Catalysed by adenosylcobinamide kinase / adenosylcobinamide-phosphate guanylyltransferase: cobU.
Adenosyl cobinamide phosphate => Adenosine-GDP-cobinamide. Adenosyl cobinamide phosphate + GTP <=> Adenosine-GDP-cobinamide + Diphosphate (R05222, EC 2.7.7.62). Catalysed by adenosylcobinamide kinase / adenosylcobinamide-phosphate guanylyltransferase: cobU.
Adenosine-GDP-cobinamide + alpha-Ribazole => Cobamide coenzyme. Cobamide coenzyme + GMP <=> Adenosine-GDP-cobinamide + alpha-Ribazole (R05223, EC 2.7.8.26). Catalysed by adenosylcobinamide-GDP ribazoletransferase: JW907_03185.
Coproporphyrinogen III => Coproporphyrin III. Coproporphyrinogen III + 3 Oxygen <=> Coproporphyrin III + 3 Hydrogen peroxide (R04178, EC 1.3.3.15). Catalysed by protoporphyrinogen/coproporphyrinogen III oxidase: hemG.
Protoporphyrin => Magnesium protoporphyrin. ATP + Protoporphyrin + Magnesium cation + H2O <=> ADP + Orthophosphate + Magnesium protoporphyrin + 2 H+ (R03877, EC 6.6.1.1). Catalysed by magnesium chelatase subunit H: JW907_12440; magnesium chelatase subunit D: bchD (JW907_04065); magnesium chelatase subunit I: bchI (JW907_12035).
Magnesium protoporphyrin => Magnesium protoporphyrin monomethyl ester. S-Adenosyl-L-methionine + Magnesium protoporphyrin <=> S-Adenosyl-L-homocysteine + Magnesium protoporphyrin monomethyl ester (R04237, EC 2.1.1.11). Catalysed by magnesium-protoporphyrin O-methyltransferase: JW907_07835.
Magnesium protoporphyrin monomethyl ester => 13(1)-Hydroxy-magnesium-protoporphyrin IX 13-monomethyl ester. Magnesium protoporphyrin monomethyl ester + NADPH + H+ + Oxygen <=> 13(1)-Hydroxy-magnesium-protoporphyrin IX 13-monomethyl ester + NADP+ + H2O (R06265, EC 1.14.13.81). Catalysed by magnesium-protoporphyrin IX monomethyl ester (oxidative) cyclase: acsF (JW907_04125), acsF (JW907_11175).
13(1)-Hydroxy-magnesium-protoporphyrin IX 13-monomethyl ester => 13(1)-Oxo-magnesium-protoporphyrin IX 13-monomethyl ester. 13(1)-Hydroxy-magnesium-protoporphyrin IX 13-monomethyl ester + NADPH + H+ + Oxygen <=> 13(1)-Oxo-magnesium-protoporphyrin IX 13-monomethyl ester + NADP+ + 2 H2O (R06266, EC 1.14.13.81). Catalysed by magnesium-protoporphyrin IX monomethyl ester (oxidative) cyclase: acsF.
13(1)-Oxo-magnesium-protoporphyrin IX 13-monomethyl ester => Divinylprotochlorophyllide. 13(1)-Oxo-magnesium-protoporphyrin IX 13-monomethyl ester + NADPH + H+ + Oxygen <=> Divinylprotochlorophyllide + NADP+ + 2 H2O (R06267, EC 1.14.13.81). Catalysed by magnesium-protoporphyrin IX monomethyl ester (oxidative) cyclase: acsF.
Chlorophyllide => Chlorophyll a. Chlorophyllide + Phytyl diphosphate <=> Chlorophyll a + Diphosphate (R06284, EC 2.5.1.62). Catalysed by chlorophyll/bacteriochlorophyll a synthase: chlG (JW907_02785).
Bacteriochlorophyllide b => Geranylgeranyl bacteriochlorophyllide b. Bacteriochlorophyllide b + Geranylgeranyl diphosphate <=> Geranylgeranyl bacteriochlorophyllide b + Diphosphate (R11517, EC 2.5.1.133). Catalysed by chlorophyll/bacteriochlorophyll a synthase: chlG.
Geranylgeranyl bacteriochlorophyllide b => Bacteriochlorophyll b. Geranylgeranyl bacteriochlorophyllide b + 3 NADPH + 3 H+ <=> Bacteriochlorophyll b + 3 NADP+ (R11518, EC 1.3.1.111). Catalysed by geranylgeranyl diphosphate/geranylgeranyl-bacteriochlorophyllide a reductase: chlP (JW907_01475).
Bacteriochlorophyllide a => Geranylgeranyl bacteriochlorophyllide a. Geranylgeranyl diphosphate + Bacteriochlorophyllide a <=> Geranylgeranyl bacteriochlorophyllide a + Diphosphate (R11514, EC 2.5.1.133). Catalysed by chlorophyll/bacteriochlorophyll a synthase: chlG.
Geranylgeranyl bacteriochlorophyllide a => Bacteriochlorophyll a. Bacteriochlorophyll a + 3 NADP+ <=> Geranylgeranyl bacteriochlorophyllide a + 3 NADPH + 3 H+ (R11226, EC 1.3.1.111). Catalysed by geranylgeranyl diphosphate/geranylgeranyl-bacteriochlorophyllide a reductase: chlP.
Chlorophyllide b => Chlorophyll b. Chlorophyllide b + Phytyl diphosphate <=> Chlorophyll b + Diphosphate (R09067, EC 2.5.1.62). Catalysed by chlorophyll/bacteriochlorophyll a synthase: chlG.
Protochlorophyllide => Chlorophyllide. Chlorophyllide + Oxidized ferredoxin + 2 ADP + 2 Orthophosphate <=> Protochlorophyllide + Reduced ferredoxin + 2 ATP + 2 H2O (R06282, EC 1.3.7.7). Catalysed by light-independent protochlorophyllide reductase subunit L: bchL (JW907_10865); light-independent protochlorophyllide reductase subunit N: JW907_10875.

This pathway is Porphyrin metabolism - Thermosynechococcus sp. TA-1.
KEGG pathway they00860
Class: Metabolism > Metabolism of cofactors and vitamins

Modules complete in this genome:
Heme biosynthesis, plants and bacteria, glutamate => heme (M00121)
